Butanoate metabolism in Shewanella denitrificans (strain OS217 / ATCC BAA-1090 / DSM 15013)
Subsystem of Path2Models BMID000000141426, a genome-scale metabolic model of Shewanella denitrificans (strain OS217 / ATCC BAA-1090 / DSM 15013). It holds 27 reactions and 37 genes.
The model assigns no subsystems; reactions are grouped by the KEGG pathway of their KEGG reaction, so a group may be only a fragment of its pathway. Arrows are two-way because the pipeline did not curate directions.

1. Butanoyl-CoA:oxygen 2-oxidoreductase (MNXR54960_i), EC 1.3.3.6, 1.3.8.1, 1.3.8.7, 1.3.99.-, 1.3.99.2, 1.3.99.3
   H(+) + crotonoyl-CoA(4-) + FADH2 <=> H(+) + butanoyl-CoA + FAD  (intracellular)
   Genes: Sden_1764
   KEGG R01175

2. butanal:NAD+ oxidoreductase (CoA-acylating) (MNXR5687_i), EC 1.2.1.10, 1.2.1.57
   H(+) + NADH(2-) + butanoyl-CoA <=> butanal + CoA + NAD(+)  (intracellular)
   Genes: Sden_2000
   KEGG R01172

3. R03545 (MNXR5472_i), EC 1.1.1.-
   H(+) + butanal + NADPH <=> butan-1-ol + NADP(+)  (intracellular)
   KEGG R03545

4. R03544 (MNXR15352_i), EC 1.1.1.-
   H(+) + NADH(2-) + butanal <=> butan-1-ol + NAD(+)  (intracellular)
   KEGG R03544

5. (S)-3-Hydroxybutanoyl-CoA:NAD+ oxidoreductase (MNXR2899_i), EC 1.1.1.157, 1.1.1.211, 1.1.1.35
   H(+) + NADH(2-) + acetoacetyl-CoA(4-) <=> (S)-3-hydroxybutanoyl-CoA(4-) + NAD(+)  (intracellular)
   Genes: Sden_0015 or Sden_1530
   KEGG R01975

6. (S)-3-Hydroxybutanoyl-CoA hydro-lyase (MNXR1863_i), EC 4.2.1.-, 4.2.1.116, 4.2.1.17, 4.2.1.55
   H2O + crotonoyl-CoA(4-) <=> (S)-3-hydroxybutanoyl-CoA(4-)  (intracellular)
   Genes: Sden_0015 or Sden_1530 or MetaCyc_GHKQ_2012_MONOMER or MetaCyc_GHKQ_2323_MONOMER or MetaCyc_GHKQ_3342_MONOMER
   KEGG R03026

7. (S)-3-Hydroxybutanoyl-CoA 3-epimerase (MNXR6494_i), EC 5.1.2.3
   (R)-3-hydroxybutanoyl-CoA(4-) <=> (S)-3-hydroxybutanoyl-CoA(4-)  (intracellular)
   Genes: Sden_0015 or Sden_1530
   KEGG R03276

8. (S)-3-Hydroxybutanoyl-CoA:NADP+ oxidoreductase (MNXR5688_i), EC 1.1.1.157, 1.1.1.35
   H(+) + acetoacetyl-CoA(4-) + NADPH <=> (S)-3-hydroxybutanoyl-CoA(4-) + NADP(+)  (intracellular)
   Genes: Sden_0015 or Sden_1530
   KEGG R01976

9. Succinate-semialdehyde:NADP+ oxidoreductase (MNXR4910_i), EC 1.2.1.16, 1.2.1.79
   2 H(+) + succinate(2-) + NADPH <=> 4-oxobutanoate + H2O + NADP(+)  (intracellular)
   Genes: Sden_0909 or MetaCyc_GHKQ_941_MONOMER
   KEGG R00714

10. butanoyl-CoA:NADP+ 2,3-oxidoreductase (MNXR9231_i), EC 1.3.1.86
   H(+) + crotonoyl-CoA(4-) + NADPH <=> butanoyl-CoA + NADP(+)  (intracellular)
   Genes: MetaCyc_GHKQ_2014_MONOMER
   KEGG R09738

11. Butanoyl-CoA:(acceptor) 2,3-oxidoreductase (MNXR410_i), EC 1.3.1.44, 1.3.8.1, 1.3.99.2
   H(+) + NADH(2-) + crotonoyl-CoA(4-) <=> butanoyl-CoA + NAD(+)  (intracellular)
   Genes: Sden_1764
   KEGG R01171

12. Butanoyl-CoA:acetate CoA-transferase (MNXR980_i), EC 2.8.3.8
   acetyl-CoA(4-) + butyrate <=> butanoyl-CoA + acetate  (intracellular)
   Genes: MetaCyc_GHKQ_2327_MONOMER
   KEGG R01179

13. butanoyl-CoA:phosphate butanoyltransferase (MNXR5821_i), EC 2.3.1.19
   CoA + butanoyl phosphate(2-) <=> butanoyl-CoA + phosphate  (intracellular)
   KEGG R01174

14. butanal:NADP+ oxidoreductase (CoA-acylating) (MNXR6304_i), EC 1.2.1.10, 1.2.1.57
   H(+) + butanoyl-CoA + NADPH <=> butanal + CoA + NADP(+)  (intracellular)
   KEGG R01173

15. Succinate-semialdehyde:NAD+ oxidoreductase (MNXR4909_i), EC 1.2.1.16, 1.2.1.24
   2 H(+) + NADH(2-) + succinate(2-) <=> 4-oxobutanoate + H2O + NAD(+)  (intracellular)
   Genes: Sden_0909
   KEGG R00713

16. 4-aminobutanoate:2-oxoglutarate aminotransferase (MNXR30569_i), EC 2.6.1.19
   4-oxobutanoate + L-glutamate <=> 4-aminobutanoate + 2-oxoglutarate  (intracellular)
   Genes: Sden_0910 or MetaCyc_GHKQ_942_MONOMER
   KEGG R01648

17. L-glutamate 1-carboxy-lyase (4-aminobutanoate-forming) (MNXR31600_i), EC 4.1.1.15, 4.1.1.19
   H(+) + L-glutamate <=> CO(2) + 4-aminobutanoate  (intracellular)
   Genes: Sden_2434
   KEGG R00261

18. 4-aminobutyrate transaminase (pyruvate dependent) (MNXR22781_i), EC 2.6.1.-, 2.6.1.96
   4-oxobutanoate + L-alanine zwitterion <=> 4-aminobutanoate + pyruvate  (intracellular)
   Genes: Sden_0910
   KEGG R10178

19. pyruvate:pyruvate acetaldehydetransferase (decarboxylating) (MNXR392_i), EC 2.2.1.6, 4.1.3.18
   H(+) + 2 pyruvate <=> CO(2) + 2-acetyllactate  (intracellular)
   Genes: Sden_2122 or Sden_2123 or Sden_3413 or Sden_3414 or MetaCyc_GHKQ_2199_MONOMER or MetaCyc_GHKQ_2198_MONOMER or MetaCyc_GHKQ_3526_MONOMER or MetaCyc_GHKQ_3527_MONOMER
   KEGG R00006, R00226

20. pyruvate:ferredoxin 2-oxidoreductase (CoA-acetylating) (MNXR56605_i), EC 1.2.7.-, 1.2.7.1
   H(+) + CO(2) + reduced ferredoxin + acetyl-CoA(4-) <=> CoA + oxidized ferredoxin + pyruvate  (intracellular)
   Genes: Sden_2406 or Sden_3381 or Sden_3382 or Sden_3383
   KEGG R01196

21. Acetyl-CoA:formate C-acetyltransferase (MNXR4175_i), EC 1.97.1.4, 2.3.1.54
   CoA + pyruvate <=> acetyl-CoA(4-) + formate  (intracellular)
   Genes: Sden_2406 or Sden_3381 or Sden_3382 or Sden_3383 or MetaCyc_GHKQ_2488_MONOMER
   KEGG R00212

22. Acetyl-CoA:acetyl-CoA C-acetyltransferase (MNXR341_i), EC 2.3.1.16, 2.3.1.9
   CoA + acetoacetyl-CoA(4-) <=> 2 acetyl-CoA(4-)  (intracellular)
   Genes: Sden_1943
   KEGG R00238

23. (S)-3-hydroxy-3-methylglutaryl-CoA acetoacetate-lyase (acetyl-CoA-forming) (MNXR2984_i), EC 4.1.3.4
   acetoacetate + acetyl-CoA(4-) <=> (3S)-3-hydroxy-3-methylglutaryl-CoA(5-)  (intracellular)
   Genes: Sden_2250 or MetaCyc_GHKQ_2326_MONOMER
   KEGG R01360

24. succinyl-CoA:acetoacetate CoA-transferase (MNXR3946_i), EC 2.8.3.5
   acetoacetate + succinyl-CoA(5-) <=> acetoacetyl-CoA(4-) + succinate(2-)  (intracellular)
   Genes: Sden_2251 or Sden_2252
   KEGG R00410

25. Succinate:ubiquinone oxidoreductase (MNXR35686_i), EC 1.3.5.1
   succinate(2-) + Ubiquinone <=> Ubiquinol + fumarate(2-)  (intracellular)
   Genes: Sden_2184 or Sden_2185 or Sden_2186 or Sden_2187
   KEGG R02164

26. ATP:butanoate 1-phosphotransferase (MNXR6040_i), EC 2.7.2.7
   ATP + butyrate <=> butanoyl phosphate(2-) + ADP  (intracellular)
   KEGG R01688

27. (3R)-3-Hydroxybutanoyl-CoA hydro-lyase (MNXR154_i), EC 1.1.1.36, 4.2.1.55
   H2O + crotonoyl-CoA(4-) <=> (R)-3-hydroxybutanoyl-CoA(4-)  (intracellular)
   Genes: MetaCyc_GHKQ_2013_MONOMER
   KEGG R03027

Genes: Sden_1764, Sden_0015, Sden_1530, MetaCyc_GHKQ_2012_MONOMER, MetaCyc_GHKQ_2323_MONOMER, MetaCyc_GHKQ_3342_MONOMER, Sden_1943, Sden_2250, MetaCyc_GHKQ_2326_MONOMER, Sden_2251, Sden_2252, Sden_0909, MetaCyc_GHKQ_941_MONOMER, Sden_0910, MetaCyc_GHKQ_942_MONOMER, Sden_2434, Sden_2122, Sden_2123, Sden_3413, Sden_3414, MetaCyc_GHKQ_2199_MONOMER, MetaCyc_GHKQ_2198_MONOMER, MetaCyc_GHKQ_3526_MONOMER, MetaCyc_GHKQ_3527_MONOMER, Sden_2406, Sden_3381, Sden_3382, Sden_3383, MetaCyc_GHKQ_2488_MONOMER, Sden_2000, Sden_2184, Sden_2185, Sden_2186, Sden_2187, MetaCyc_GHKQ_2327_MONOMER, MetaCyc_GHKQ_2014_MONOMER, MetaCyc_GHKQ_2013_MONOMER